A KEGG organism pathway
Organism: Salmonella enterica subsp. enterica serovar Typhimurium UK-1 (Prokaryotes > Bacteria > Enterobacteria > Salmonella)
Genes are placed on KEGG's reference pathway by orthology. The organism may not use every step.

## Reaction sequence 1
Step 1: L-Valine <=> 3-Methyl-2-oxobutanoic acid. L-Valine + 2-Oxoglutarate <=> 3-Methyl-2-oxobutanoic acid + L-Glutamate (R01214, EC 2.6.1.42). Catalysed by branched-chain amino acid aminotransferase: ilvE (STMUK_3890).
Step 2: 3-Methyl-2-oxobutanoic acid => 2-Dehydropantoate. 5,10-Methylenetetrahydrofolate + 3-Methyl-2-oxobutanoic acid + H2O <=> Tetrahydrofolate + 2-Dehydropantoate (R01226, EC 2.1.2.11). Catalysed by 3-methyl-2-oxobutanoate hydroxymethyltransferase: panB (STMUK_0184).
Step 3: 2-Dehydropantoate <=> (R)-Pantoate. (R)-Pantoate + NADP+ <=> 2-Dehydropantoate + NADPH + H+ (R02472, EC 1.1.1.169). Catalysed by 2-dehydropantoate 2-reductase: apbA (STMUK_0440), STMUK_2605.
Step 4: New starting compound: L-Aspartate => beta-Alanine. L-Aspartate <=> beta-Alanine + CO2 (R00489, EC 4.1.1.11). Catalysed by aspartate 1-decarboxylase: panD (STMUK_0182).
Step 5: (R)-Pantoate + beta-Alanine => Pantothenate. ATP + (R)-Pantoate + beta-Alanine <=> AMP + Diphosphate + Pantothenate (R02473, EC 6.3.2.1). Catalysed by pantoate--beta-alanine ligase: panC (STMUK_0183).

## Reaction sequence 2
Step 1: Pantothenate => D-4'-Phosphopantothenate. ATP + Pantothenate <=> ADP + D-4'-Phosphopantothenate (R03018, EC 2.7.1.33). Catalysed by type I pantothenate kinase: coaA (STMUK_4123).
Step 2: D-4'-Phosphopantothenate => (R)-4'-Phosphopantothenoyl-L-cysteine. CTP + D-4'-Phosphopantothenate + L-Cysteine <=> CMP + Diphosphate + (R)-4'-Phosphopantothenoyl-L-cysteine (R04231, EC 6.3.2.5). Catalysed by phosphopantothenoylcysteine decarboxylase / phosphopantothenate---cysteine ligase: dfp (STMUK_3716).
Step 3: (R)-4'-Phosphopantothenoyl-L-cysteine => Pantetheine 4'-phosphate. (R)-4'-Phosphopantothenoyl-L-cysteine <=> Pantetheine 4'-phosphate + CO2 (R03269, EC 4.1.1.36). Catalysed by phosphopantothenoylcysteine decarboxylase / phosphopantothenate---cysteine ligase: dfp.
Step 4: Pantetheine 4'-phosphate <=> Dephospho-CoA. ATP + Pantetheine 4'-phosphate <=> Diphosphate + Dephospho-CoA (R03035, EC 2.7.7.3). Catalysed by pantetheine-phosphate adenylyltransferase: coaD (STMUK_3711).
Step 5: Dephospho-CoA => CoA. ATP + Dephospho-CoA <=> ADP + CoA (R00130, EC 2.7.1.24). Catalysed by dephospho-CoA kinase: coaE (STMUK_0142).

## Further reactions
  Pantetheine 4'-phosphate <=> Dephospho-CoA. Dephospho-CoA + H2O <=> Pantetheine 4'-phosphate + AMP (R03036, EC 3.6.1.9). Catalysed by nucleoside triphosphate diphosphatase: mazG (STMUK_2943).
  CoA + Apo-[acyl-carrier protein] => Acyl-carrier protein + Adenosine 3',5'-bisphosphate. CoA + Apo-[acyl-carrier protein] <=> Adenosine 3',5'-bisphosphate + Acyl-carrier protein (R01625, EC 2.7.8.7, 2.7.8.-). Catalysed by holo-[acyl-carrier protein] synthase: acpS (STMUK_2609); 4'-phosphopantetheinyl transferase: acpT (STMUK_3568).
  Acyl-carrier protein => Pantetheine 4'-phosphate + Apo-[acyl-carrier protein]. Acyl-carrier protein + H2O <=> Pantetheine 4'-phosphate + Apo-[acyl-carrier protein] (R01623, EC 3.1.4.14). Catalysed by acyl carrier protein phosphodiesterase: yajB (STMUK_0409).
  Pyruvate => (S)-2-Acetolactate. (S)-2-Acetolactate + CO2 <=> 2 Pyruvate (R00226, EC 2.2.1.6). Catalysed by acetolactate synthase I/II/III large subunit: ilvI (STMUK_0118), ilvG (STMUK_3888), ilvB (STMUK_3782); acetolactate synthase I/III small subunit: ilvH (STMUK_0119), ilvN (STMUK_3781); acetolactate synthase II small subunit: ilvM (STMUK_3889).
  (S)-2-Acetolactate => (R)-2,3-Dihydroxy-3-methylbutanoate. (R)-2,3-Dihydroxy-3-methylbutanoate + NADP+ <=> (S)-2-Acetolactate + NADPH + H+ (R04439, EC 1.1.1.86). Catalysed by ketol-acid reductoisomerase: ilvC (STMUK_3896).
  (R)-2,3-Dihydroxy-3-methylbutanoate => 3-Methyl-2-oxobutanoic acid. (R)-2,3-Dihydroxy-3-methylbutanoate <=> 3-Methyl-2-oxobutanoic acid + H2O (R04441, EC 4.2.1.9). Catalysed by dihydroxy-acid dehydratase: STMUK_3516, ilvD (STMUK_3891).
  5,6-Dihydrouracil <=> Uracil. 5,6-Dihydrouracil + NAD+ <=> Uracil + NADH + H+ (R00977, EC 1.3.1.1). Catalysed by dihydropyrimidine dehydrogenase (NAD+) subunit PreT: STMUK_2216; dihydropyrimidine dehydrogenase (NAD+) subunit PreA: yeiA (STMUK_2217).
  Pantetheine => Pantetheine 4'-phosphate. ATP + Pantetheine <=> ADP + Pantetheine 4'-phosphate (R02971, EC 2.7.1.33). Catalysed by type I pantothenate kinase: coaA.
  N-((R)-Pantothenoyl)-L-cysteine => (R)-4'-Phosphopantothenoyl-L-cysteine. ATP + N-((R)-Pantothenoyl)-L-cysteine <=> ADP + (R)-4'-Phosphopantothenoyl-L-cysteine (R04391, EC 2.7.1.33). Catalysed by type I pantothenate kinase: coaA.

Name of this pathway: Pantothenate and CoA biosynthesis - Salmonella enterica subsp. enterica serovar Typhimurium UK-1
KEGG pathway sej00770
Class: Metabolism > Metabolism of cofactors and vitamins

## Modules complete in this genome
  Valine/isoleucine biosynthesis, pyruvate => valine / 2-oxobutanoate => isoleucine (M00019)
  Pantothenate biosynthesis, valine/L-aspartate => pantothenate (M00119)
  Coenzyme A biosynthesis, pantothenate => CoA (M00120)
